Organism: Caenorhabditis elegans
Category: Metabolite Pathway / Metabolic

Summary:
A triglyceride (TG, triacylglycerol, TAG, or triacylglyceride) is an ester derived from glycerol and three fatty acids. Triglycerides are the main constituents of body fat in humans and other animals, as well as vegetable fat (Wikipedia). De novo biosynthesis of triglycerides is also known as the phosphatidic acid pathway. All membrane-localized enzymes are coloured dark green in the image. First, dihydroxyacetone phosphate (or glycerone phosphate) from glycolysis is used by the cytoplasmic enzyme glycerol-3-phosphate dehydrogenase [NAD(+)] to synthesize sn-glycerol 3-phosphate. Second, the mitochondrial outer membrane enzyme glycerol-3-phosphate acyltransferase esterifies an acyl-group to the sn-1 position of sn-glycerol 3-phosphate to form 1-acyl-sn-glycerol 3-phosphate (lysophosphatidic acid or LPA). The next three steps are localized to the endoplasmic reticulum membrane. The enzyme 1-acyl-sn-glycerol-3-phosphate acyltransferase converts LPA into phosphatidic acid (1,2-diacyl-sn-glycerol 3-phosphate) by esterifying an acyl-group to the sn-2 position of the glycerol backbone. Next, phosphatidate phosphatase catalyzes the conversion of phosphatidic acid into diacylglycerol. Last, the enzyme diacylglycerol O-acyltransferase synthesizes triacylglycerol from diacylglycerol and a fatty acyl-CoA.

Reactions and transport:
1. NADH + Dihydroxyacetone phosphate + Hydrogen Ion => NAD + Glycerol 3-phosphate; catalysed by Glycerol-3-phosphate dehydrogenase [NAD(+)], cytoplasmic (gpdh-2)
2. Isoheptadecanoyl-CoA + Glycerol 3-phosphate => Coenzyme A + LPA(i-17:0/0:0); catalysed by Probable glycerol-3-phosphate acyltransferase, mitochondrial (acl-6)
3. Transport: LPA(i-17:0/0:0) [Mitochondrial Outer Membrane] => LPA(i-17:0/0:0) [Endoplasmic Reticulum Membrane]
4. LPA(i-17:0/0:0) + Eicosapentaenoyl-CoA => Coenzyme A + PA(i-17:0/20:5(5Z,8Z,11Z,14Z,17Z)); catalysed by Putative 1-acyl-sn-glycerol-3-phosphate acyltransferase acl-1 (acl-1)
5. Water + PA(i-17:0/20:5(5Z,8Z,11Z,14Z,17Z)) => DG(i-17:0/20:5(5Z,8Z,11Z,14Z,17Z)/0:0) + Phosphate; catalysed by LiPIN (Mammalian lipodystrophy associated) homolog (lpin-1)
6. Eicosapentaenoyl-CoA + DG(i-17:0/20:5(5Z,8Z,11Z,14Z,17Z)/0:0) => Coenzyme A + TG(i-17:0/20:5(5Z,8Z,11Z,14Z,17Z)/20:5(5Z,8Z,11Z,14Z,17Z)); catalysed by O-acyltransferase (mboa-2)

Linked pathways:
Glycolysis via Dihydroxyacetone phosphate

Proteins:
Probable glycerol-3-phosphate dehydrogenase 2 (gpdh-2, P34517); O-acyltransferase (mboa-2, Q9NCE1); LiPIN (Mammalian lipodystrophy associated) homolog (lpin-1, Q9XXT5); Putative 1-acyl-sn-glycerol-3-phosphate acyltransferase acl-1 (acl-1, Q93841); Probable glycerol-3-phosphate acyltransferase, mitochondrial (acl-6, Q22949)

Metabolites:
Coenzyme A; DG(i-17:0/20:5(5Z,8Z,11Z,14Z,17Z)/0:0); Dihydroxyacetone phosphate; Eicosapentaenoyl-CoA; Glycerol 3-phosphate; Hydrogen Ion; Isoheptadecanoyl-CoA; LPA(i-17:0/0:0); NAD; NADH; PA(i-17:0/20:5(5Z,8Z,11Z,14Z,17Z)); Phosphate; TG(i-17:0/20:5(5Z,8Z,11Z,14Z,17Z)/20:5(5Z,8Z,11Z,14Z,17Z)); Water

References:
PMID 8944226, PMID 28978773, PMID 26121959, PMID 7906398, PMID 9851916, PMID 11171173

Pathway: De Novo Triacylglycerol Biosynthesis TG(i-17:0/20:5(5Z,8Z,11Z,14Z,17Z)/20:5(5Z,8Z,11Z,14Z,17Z)) (SMP0086039, PW087058)